One subsystem of C_comes_ATCC27758 (cumbof/muODE), a genome-scale metabolic model of an organism or community that the file does not name: 10 reactions and 2 genes.

1. 10-Formyltetrahydrofolate:L-glutamate ligase (ADP-forming), EC 6.3.2.12
   ATP + L-Glutamate + 10-Formyltetrahydrofolate -> H+ + ADP + Phosphate + 10-Formyl-THF-L-glutamate  (cytosol)
   Genes: NZ_DS499533_1_57
   MetaNetX MNXR107108

2. 2-amino-4-hydroxy-6-hydroxymethyl-7,8-dihydropteridine:4-aminobenzoate 2-amino-4-hydroxydihydropteridine-6-methenyltransferase, EC 2.5.1.15
   ABEE + 6-hydroxymethyl dihydropterin -> H2O + Dihydropteroate  (cytosol)
   MetaNetX MNXR107926

3. 7,8-dihydropteroate:L-glutamate ligase (ADP-forming), EC 6.3.2.12
   ATP + L-Glutamate + Dihydropteroate -> H+ + ADP + Phosphate + Dihydrofolate  (cytosol)
   Genes: NZ_DS499533_1_57
   MetaNetX MNXR97403

4. 5,6,7,8-Tetrahydrofolate:NAD+ oxidoreductase, EC 1.5.1.3
   NAD + Tetrahydrofolate <-> H+ + NADH + Dihydrofolate  (cytosol)
   Genes: NZ_DS499551_1_37
   KEGG R00936; MetaNetX MNXR97402

5. 5,6,7,8-Tetrahydrofolate:NADP+ oxidoreductase, EC 1.5.1.3
   NADP + Tetrahydrofolate <-> H+ + NADPH + Dihydrofolate  (cytosol)
   Genes: NZ_DS499551_1_37
   KEGG R00939; MetaNetX MNXR97401

6. Dihydrofolate:NAD+ oxidoreductase, EC 1.5.1.3
   NAD + Dihydrofolate <-> H+ + NADH + Folate  (cytosol)
   Genes: NZ_DS499551_1_37
   KEGG R02235; MetaNetX MNXR97399

7. Dihydrofolate:NADP+ oxidoreductase, EC 1.5.1.3
   H+ + NADPH + Folate -> NADP + Dihydrofolate  (cytosol)
   Genes: NZ_DS499551_1_37
   KEGG R02236; MetaNetX MNXR97400

8. 5,6,7,8-tetrahydrofolate:NADP+ oxidoreductase, EC 1.5.1.3
   2 H+ + 2 NADPH + Folate -> 2 NADP + Tetrahydrofolate  (cytosol)
   Genes: NZ_DS499551_1_37
   KEGG R00940; MetaNetX MNXR104810

9. 5,6,7,8-Tetrahydrofolate:NAD+ oxidoreductase, EC 1.5.1.3
   2 H+ + 2 NADH + Folate -> 2 NAD + Tetrahydrofolate  (cytosol)
   Genes: NZ_DS499551_1_37
   KEGG R00937; MetaNetX MNXR104809

10. 2-amino-4-hydroxy-6-hydroxymethyl-7,8-dihydropteridine-diphosphate:4-aminobenzoate 2-amino-4-hydroxydihydropteridine-6-methenyltransferase, EC 2.5.1.15
   ABEE + 2-Amino-4-hydroxy-6-hydroxymethyl-7-8-dihydropteridinediphosphate -> H+ + PPi + Dihydropteroate  (cytosol)
   MetaNetX MNXR97439

Subsystem: FOLATE-SYN-GS1